One subsystem of Aliivibrio_salmonicida_A_A25_bc69_testmultiplegenomes (TheMEMOLab/SalmonMicrobialGenomeAtlas_SMGA), a genome-scale metabolic model of Aliivibrio salmonicida: 4 reactions and 12 genes.
The model file names no subsystems; reactions are grouped by the subsystem or pathway that their identifiers have in BiGG, VMH, KEGG or MetaCyc, so a group may be only a fragment of its pathway.

1. acetaldehyde NAD plus oxidoreductase CoA acetylating, EC 1.2.1.10
   NAD+ + CoA + Acetaldehyde <-> H+ + NADH + Acetyl-CoA  (cytosol)
   Genes: (Aliivibrio_salmonicida_A_A25_bc69__testmultiplegenomes.RAST.CDS.1901 or Aliivibrio_salmonicida_A_A25_bc69__testmultiplegenomes.RAST.CDS.1683 or Aliivibrio_salmonicida_A_A25_bc69__testmultiplegenomes.RAST.CDS.1682 or Aliivibrio_salmonicida_A_A25_bc69__testmultiplegenomes.RAST.CDS.1580) or Aliivibrio_salmonicida_A_A25_bc69__testmultiplegenomes.RAST.CDS.1901

2. L Phenylalanine 2 oxoglutarate aminotransferase, EC 2.6.1.1, 2.6.1.5, 2.6.1.57
   2-Oxoglutarate + L-Phenylalanine <-> L-Glutamate + Phenylpyruvate  (cytosol)
   Genes: Aliivibrio_salmonicida_A_A25_bc69__testmultiplegenomes.RAST.CDS.1796 or (Aliivibrio_salmonicida_A_A25_bc69__testmultiplegenomes.RAST.CDS.1142 or Aliivibrio_salmonicida_A_A25_bc69__testmultiplegenomes.RAST.CDS.4155 or Aliivibrio_salmonicida_A_A25_bc69__testmultiplegenomes.RAST.CDS.1626 or Aliivibrio_salmonicida_A_A25_bc69__testmultiplegenomes.RAST.CDS.2330)

3. R02601, EC 4.2.1.80
   H2O + 2-Oxopent-4-enoate -> 4-Hydroxy-2-oxopentanoate  (cytosol)
   Genes: Aliivibrio_salmonicida_A_A25_bc69__testmultiplegenomes.RAST.CDS.1728

4. S 3 hydroxyacyl CoA NAD plus oxidoreductase, EC 1.1.1.157, 1.1.1.35
   4 H+ + NAD+ + (3S)-3-Hydroxyadipyl-CoA <-> NADH + 3-Oxoadipyl-CoA  (cytosol)
   Genes: Aliivibrio_salmonicida_A_A25_bc69__testmultiplegenomes.RAST.CDS.2102 or Aliivibrio_salmonicida_A_A25_bc69__testmultiplegenomes.RAST.CDS.16

Genes: Aliivibrio_salmonicida_A_A25_bc69__testmultiplegenomes.RAST.CDS.1901, Aliivibrio_salmonicida_A_A25_bc69__testmultiplegenomes.RAST.CDS.1683, Aliivibrio_salmonicida_A_A25_bc69__testmultiplegenomes.RAST.CDS.1682, Aliivibrio_salmonicida_A_A25_bc69__testmultiplegenomes.RAST.CDS.1580, Aliivibrio_salmonicida_A_A25_bc69__testmultiplegenomes.RAST.CDS.1796, Aliivibrio_salmonicida_A_A25_bc69__testmultiplegenomes.RAST.CDS.1142, Aliivibrio_salmonicida_A_A25_bc69__testmultiplegenomes.RAST.CDS.4155, Aliivibrio_salmonicida_A_A25_bc69__testmultiplegenomes.RAST.CDS.1626, Aliivibrio_salmonicida_A_A25_bc69__testmultiplegenomes.RAST.CDS.2330, Aliivibrio_salmonicida_A_A25_bc69__testmultiplegenomes.RAST.CDS.1728, Aliivibrio_salmonicida_A_A25_bc69__testmultiplegenomes.RAST.CDS.2102, Aliivibrio_salmonicida_A_A25_bc69__testmultiplegenomes.RAST.CDS.16

Subsystem: Phenylalanine metabolism